One subsystem of SRR9220044.asm1 (Gibbons-Lab/2021_microbiome_course_data), a genome-scale metabolic model of an organism or community that the file does not name: 6 reactions and 3 genes.
The model file names no subsystems; reactions are grouped by the subsystem or pathway that their identifiers have in BiGG, VMH, KEGG or MetaCyc, so a group may be only a fragment of its pathway.

- 3-Hydroxypropanal + H+ + NADH <-> 1,3-Propanediol + NAD+ in the cytosol. 1,3-propanediol dehydrogenase (EC 1.1.1.202), encoded by k141_31_11.
- FAD + Glycerol 3-phosphate <-> Dihydroxyacetone phosphate + FADH2 in the cytosol. Glycerol-3-phosphate dehydrogenase (FAD) (EC 1.1.5.3, 1.1.99.5), encoded by k141_31_75.
- Myo-Inositol + NAD+ -> 2-Inosose + H+ + NADH in the cytosol. Inositol 2-dehydrogenase (EC 1.1.1.18), no gene assigned.
- Acetoacetate + Succinyl-CoA <-> Acetoacetyl-CoA + Succinate in the cytosol. 3-oxoacid CoA-transferase (Succinyl-CoA: acetoacetate) (EC 2.8.3.5), no gene assigned.
- 2 H+ [periplasm] + Menaquinone 8 [cytosol] + Succinate [cytosol] -> Fumarate [cytosol] + 2 H+ [cytosol] + Menaquinol 8 [cytosol]. Fumarate reductase / succinate dehydrogenase (irreversible) (periplasmic, membrane potential dissipating), encoded by k141_130_39.
- Vinylacetyl-CoA <-> Crotonoyl-CoA in the cytosol. Vinylacetyl-CoA Delta-isomerase (EC 5.3.3.3), no gene assigned.

Subsystem: Central Metabolism